One subsystem of Bacteroides_ovatus_MODEL (pavan-kumar-s/community_modelling), a genome-scale metabolic model of Bacteroides ovatus: 17 reactions and 7 genes.
The model file names no subsystems; reactions are grouped by the subsystem or pathway that their identifiers have in BiGG, VMH, KEGG or MetaCyc, so a group may be only a fragment of its pathway.

1. ATP:cob(I)yrinic acid-a,c-diamide Cobeta-adenosyltransferase, EC 2.5.1.17
   ATP + H+ + Cob(I)yrinate diamide → Triphosphate + Adenosyl cobyrinate diamide  (cytosol)
   Genes: Bacteroides_ovatus.CDS.4759
   Rhea 11531; KEGG R05220; MetaNetX MNXR134526, MNXR109401

2. rxn42230_c0, EC 2.5.1.17
   2 ATP + Reduced-Flavoproteins + 2 Cbi(II) ⇌ 3 H+ + 2 Triphosphate + 2 Adenosyl cobinamide + Oxidized-Flavoproteins  (cytosol)
   Genes: Bacteroides_ovatus.CDS.4759
   Rhea 14726; MetaNetX MNXR96465

3. Adenosyl cobinamide kinase, EC 2.7.1.156
   ATP + Adenosyl cobinamide → ADP + H+ + Adenosyl cobinamide phosphate  (cytosol)
   Genes: Bacteroides_ovatus.CDS.1408
   Rhea 15770, 15772; KEGG R05221; MetaNetX MNXR95465

4. Adenosyl cobinamide phosphate guanyltransferase, EC 2.7.7.62
   GTP + Adenosyl cobinamide phosphate → PPi + H+ + Adenosylcobinamide-GDP  (cytosol)
   Genes: Bacteroides_ovatus.CDS.1408
   Rhea 22715; KEGG R05222; MetaNetX MNXR95216

5. Adenosylcobalamin 5'-phosphate synthase, EC 2.7.8.26
   alpha-Ribazole + Adenosylcobinamide-GDP ⇌ H+ + GMP + Calomide  (cytosol)
   Genes: Bacteroides_ovatus.CDS.1406
   Rhea 16052; KEGG R05223; MetaNetX MNXR125857

6. rxn04413, EC 2.7.1.156
   GTP + Adenosyl cobinamide → GDP + H+ + Adenosyl cobinamide phosphate  (cytosol)
   Genes: Bacteroides_ovatus.CDS.1408
   Rhea 15768, 15766; KEGG R06558; MetaNetX MNXR110348

7. hydrogenobyrinic-acid-a,c-diamide:cobalt cobalt-ligase (ADP-forming), EC 6.6.1.2
   H2O + ATP + Co2+ + Hydrogenobyrinate diamide → ADP + Phosphate + 2 H+ + Cob(II)yrinate diamide  (cytosol)
   Genes: Bacteroides_ovatus.CDS.2902
   Rhea 15344, 15342; KEGG R05227; MetaNetX MNXR138179, MNXR142062

8. ATP:cobinamide Cobeta-adenosyltransferase, EC 2.5.1.17
   ATP + H+ + Cobinamide → Triphosphate + Adenosyl cobinamide  (cytosol)
   Genes: Bacteroides_ovatus.CDS.4759
   Rhea 14728; KEGG R07268; MetaNetX MNXR134792, MNXR110951

9. ATP:cob(I)alamin Co-beta-adenosyltransferase, EC 2.5.1.17
   ATP + Cbl → Calomide + Triphosphate  (cytosol)
   Genes: Bacteroides_ovatus.CDS.4759
   Rhea 28674; KEGG R01492; MetaNetX MNXR126347, MNXR141889

10. Nicotinate-nucleotide:dimethylbenzimidazole phospho-D-ribosyltransferase, EC 2.4.2.21
   Nicotinate ribonucleotide + Dimethylbenzimidazole ⇌ H+ + Niacin + alpha-Ribazole 5'-phosphate  (cytosol)
   Genes: Bacteroides_ovatus.CDS.1407
   Rhea 11199, 11197; KEGG R04148; MetaNetX MNXR101979, MNXR139254

11. alpha-ribazole 5-phosphate phosphatase, EC 3.1.3.73
   H2O + alpha-Ribazole 5'-phosphate → Phosphate + alpha-Ribazole  (cytosol)
   Genes: Bacteroides_ovatus.CDS.1405
   Rhea 30370, 24459; KEGG R04594; MetaNetX MNXR104116

12. 5-aminolevulinate hydro-lyase (adding 5-aminolevulinate and cyclizing; porphobilinogen-forming), EC 4.2.1.24
   2 5-Aminolevulinate → 2 H2O + Porphobilinogen + H+  (cytosol)
   Rhea 24067; KEGG R00036; MetaNetX MNXR103095

13. porphobilinogen:(4-[2-carboxyethyl]-3-[carboxymethyl]pyrrol-2-yl)methyltransferase (hydrolysing), EC 4.3.1.8, 2.5.1.61
   H2O + 4 Porphobilinogen → 4 NH3 + Hydroxymethylbilane  (cytosol)
   Rhea 13188, 13186; KEGG R00084; MetaNetX MNXR100658

14. Hydroxymethylbilane hydro-lyase(cyclizing), EC 4.2.1.75
   Hydroxymethylbilane ⇌ H2O + UroporphyrinogenIII  (cytosol)
   Genes: Bacteroides_ovatus.CDS.396
   Rhea 18968; KEGG R03165; MetaNetX MNXR105139

15. S-Adenosyl-L-methionine:uroporphyrin-III C-methyltransferase, EC 2.1.1.107
   2 S-Adenosyl-L-methionine + UroporphyrinogenIII → 2 S-Adenosyl-homocysteine + H+ + Precorrin 2  (cytosol)
   Rhea 32462, 19090; KEGG R03194; MetaNetX MNXR105137

16. S-Adenosyl-L-methionine:uroporphyrin-III C-methyltransferase, EC 1.3.1.76
   Precorrin 2 + NAD → 2 H+ + NADH + Sirohydrochlorin  (cytosol)
   Rhea 15616; KEGG R03947; MetaNetX MNXR104373

17. S-Adenosyl-L-methionine:uroporphyrin-III C-methyltransferase, EC 4.99.1.4
   Fe2+ + Sirohydrochlorin → Siroheme + 2 H+  (cytosol)
   Rhea 24361, 24363; KEGG R02864; MetaNetX MNXR104375

Genes: Bacteroides_ovatus.CDS.396, Bacteroides_ovatus.CDS.4759, Bacteroides_ovatus.CDS.1408, Bacteroides_ovatus.CDS.2902, Bacteroides_ovatus.CDS.1405, Bacteroides_ovatus.CDS.1406, Bacteroides_ovatus.CDS.1407

Subsystem: Porphyrin and chlorophyll metabolism